One subsystem of Weissella_cibaria (ChildrenGutMicrobialGEMs), a genome-scale metabolic model of Weissella cibaria: 13 reactions.

1. Chorismate hydroxymutase, EC 5.4.4.2
   Chorismate ⇌ Isochorismate  (cyrosol)

2. 2-succinyl-5-enolpyruvyl-6-hydroxy-3-cyclohexene-1-carboxylate, EC 2.2.1.9
   H+ + Isochorismate + 2-Oxoglutarate → CO2 + 2-Succinyl-5-enolpyruvyl-6-hydroxy-3-cyclohexene-1-carboxylate  (cyrosol)

3. 2-succinyl-6-hydroxy-2,4-cyclohexadiene-1-carboxylate synthase, EC 4.2.99.20
   2-Succinyl-5-enolpyruvyl-6-hydroxy-3-cyclohexene-1-carboxylate → Pyruvate + SHCHC  (cyrosol)
   Genes: unknown gene

4. O-succinylbenzoate-CoA synthase, EC 4.2.1.-
   SHCHC → H2O + Succinylbenzoate  (cyrosol)

5. O-Succinylbenzoate:CoA ligase (AMP-forming), EC 6.2.1.26
   H+ + ATP + CoA + Succinylbenzoate → PPi + AMP + Succinylbenzoyl-CoA  (cyrosol)

6. rxn05024, EC 4.1.3.36
   H+ + Succinylbenzoyl-CoA → H2O + 1,4-Dihydroxy-2-naphthoyl-CoA  (cyrosol)

7. rxn04674, EC 2.1.1.-
   S-Adenosyl-L-methionine + Demethylphylloquinone → H+ + S-Adenosyl-homocysteine + Vitamin K1  (cyrosol)

8. rxn03397, EC 2.1.1.-
   S-Adenosyl-L-methionine + 2-Octaprenyl-6-methoxy-1,4-benzoquinone → H+ + S-Adenosyl-homocysteine + 2-Octaprenyl-3-methyl-6-methoxy-1,4-benzoquinone  (cyrosol)

9. 2-Octaprenyl-3-methyl-6-methoxy-1,4-benzoquinone ,NADPH2:oxygen, EC 1.14.13.-
   NADPH + O2 + 2-Octaprenyl-3-methyl-6-methoxy-1,4-benzoquinone → H2O + NADP + 2-Octaprenyl-3-methyl-5-hydroxy-6-methoxy-1,4-benzoquinone  (cyrosol)
   Genes: unknown gene

10. 3-demethylubiquinone-9 3-o-methyltransferase, EC 2.1.1.64
   S-Adenosyl-L-methionine + 2-Octaprenyl-3-methyl-5-hydroxy-6-methoxy-1,4-benzoquinone → S-Adenosyl-homocysteine + Ubiquinone-8  (cyrosol)
   Genes: unknown gene

11. 2-octaprenyl-6-hydroxyphenol methylase, EC 2.1.1.222
   S-Adenosyl-L-methionine + 2-Octaprenyl-6-hydroxyphenol → H+ + S-Adenosyl-homocysteine + 2-Octaprenyl-6-methoxyphenol  (cyrosol)
   Genes: unknown gene

12. Hydroxybenzoate octaprenyltransferase, EC 2.5.1.-
   Farnesylfarnesylgeraniol + 4-Hydroxybenzoate → PPi + 3-Octaprenyl-4-hydroxybenzoate  (cyrosol)
   Genes: unknown gene

13. Octaprenyl-hydroxybenzoate decarboxylase, EC 4.1.1.-
   H+ + 3-Octaprenyl-4-hydroxybenzoate → CO2 + 2-Octaprenylphenol  (cyrosol)
   Genes: unknown gene

Subsystem: Ubiquinone and other terpenoid-quinone biosynthesis